Dioxin degradation in Fibrobacter succinogenes (strain ATCC 19169 / S85)
Subsystem of Path2Models BMID000000142648, a genome-scale metabolic model of Fibrobacter succinogenes (strain ATCC 19169 / S85). It holds 1 reaction and 1 gene.
The model assigns no subsystems; reactions are grouped by the KEGG pathway of their KEGG reaction, so a group may be only a fragment of its pathway. Arrows are two-way because the pipeline did not curate directions.

1. 4-hydroxy-2-oxopentanoate pyruvate-lyase (acetaldehyde-forming) (MNXR2997_i), EC 4.1.3.39
   pyruvate + acetaldehyde <=> 4-hydroxy-2-oxopentanoate  (intracellular)
   Genes: FSU_2557
   KEGG R00750